Chlorocyclohexane and chlorobenzene degradation in Hoylesella enoeca
Subsystem of 76123.5 (emmamglass/ProbioticsAndWomensHealth), a genome-scale metabolic model of Hoylesella enoeca. It holds 9 reactions and 4 genes.
The model file names no subsystems; reactions are grouped by the subsystem or pathway that their identifiers have in BiGG, VMH, KEGG or MetaCyc, so a group may be only a fragment of its pathway.
Identifiers like thc:TCCBUS3UF1_17280 are KEGG genes, often of other species, which seem to stand in for this genome's matching genes.

1. 4-carboxymethylenebut-2-en-4-olide lactonohydrolase (rxn38509_c), EC 3.1.1.45
   trans-4-Carboxymethylenebut-2-en-4-olide + H2O ⇌ Maleylacetate + H+  (cytosol)
   Genes: thc:TCCBUS3UF1_17280 or sand:H3309_06315 or llu:AKJ09_01258

2. 4-Carboxymethylenebut-2-en-4-olide lactonohydrolase (rxn38059_c), EC 3.1.1.45
   4-Carboxymethylenebut-2-en-4-olide + H2O ⇌ H+ + Maleylacetate  (cytosol)
   Genes: thc:TCCBUS3UF1_17280 or sand:H3309_06315 or llu:AKJ09_01258

3. 4-carboxymethylenebut-2-en-4-olide lactonohydrolase (rxn04650_c), EC 3.1.1.45
   2,5-Dichloro-carboxymethylenebut-2-en-4-olide + H2O → 2,5-Dichloro-4-oxohex-2-enedioate + H+  (cytosol)
   Genes: thc:TCCBUS3UF1_17280 or sand:H3309_06315 or llu:AKJ09_01258

4. 2,3,5-trichlorodienelactone lactonohydrolase (rxn15998_c), EC 3.1.1.45
   2,3,5-Trichlorodienelactone + H2O → 2,3,5-Trichloromaleylacetate + H+  (cytosol)
   Genes: thc:TCCBUS3UF1_17280 or sand:H3309_06315 or llu:AKJ09_01258

5. Protoanemonin lactonohydrolase (rxn03800_c), EC 3.1.1.45
   Protoanemonin + H2O ⇌ cis-Acetylacrylate + H+  (cytosol)
   Genes: thc:TCCBUS3UF1_17280 or sand:H3309_06315 or llu:AKJ09_01258

6. 1,3,4,6-Tetrachloro-1,4-cyclohexadiene chlorohydrolase (rxn20040_c), EC 3.8.1.5
   1,3,4,6-Tetrachloro-1,4-cyclohexadiene + H2O ⇌ H+ + Cl- + 2,4,5-Trichloro-2,5-cyclohexadiene-1-ol  (cytosol)
   Genes: dia:Dtpsy_1592

7. LINB2-RXN (rxn20041_c), EC 3.8.1.5
   2,4,5-Trichloro-2,5-cyclohexadiene-1-ol + H2O ⇌ Cl- + 2,5-Dichloro-2,5-cyclohexadiene-1,4-diol + H+  (cytosol)
   Genes: dia:Dtpsy_1592

8. beta-hexachlorocyclohexane halidohydrolase (rxn07484_c), EC 3.8.1.5
   beta-BHC + H2O ⇌ beta-2,3,4,5,6-Pentachlorocyclohexanol + H+ + Cl-  (cytosol)
   Genes: dia:Dtpsy_1592

9. beta-2,3,4,5,6-Pentachlorocyclohexanol halidohydrolase (rxn07485_c), EC 3.8.1.5
   H2O + beta-2,3,4,5,6-Pentachlorocyclohexanol ⇌ beta-2,3,5,6-Tetrachloro-1,4-cyclohexanediol + H+ + Cl-  (cytosol)
   Genes: dia:Dtpsy_1592